Histidine metabolism in Synechocystis sp. PCC 6803
Subsystem of iSynCJ816 (SBRG/bigg_models_data), a genome-scale metabolic model of Synechocystis sp. PCC 6803. It holds 11 reactions and 12 genes.
The model file names no subsystems; reactions are grouped by the subsystem or pathway that their identifiers have in BiGG, VMH, KEGG or MetaCyc, so a group may be only a fragment of its pathway.

- L-Glutamine + N-(5''-Phospho-D-1''-ribulosylformimino)-5-amino-1-(5''''-phospho-D-ribosyl)-4-imidazolecarboxamide -> 1-(5''-Phosphoribosyl)-5-amino-4-imidazolecarboxamide + D-erythro-1-(Imidazol-4-yl)glycerol 3-phosphate + L-Glutamate + H+ in the cytosol. Imidazole-glycerol-3-phosphate synthase (EC 2.4.2.-, 4.1.3.-, 4.3.2.), encoded by sll1893 or slr0084.
- D-erythro-1-(Imidazol-4-yl)glycerol 3-phosphate -> H2O + 3-(Imidazol-4-yl)-2-oxopropyl phosphate in the cytosol. imidazoleglycerol-phosphate dehydratase (EC 4.2.1.19), encoded by slr0500.
- L-Glutamate + 3-(Imidazol-4-yl)-2-oxopropyl phosphate <-> 2-Oxoglutarate + L-Histidinol phosphate in the cytosol. histidinol-phosphate transaminase (EC 2.6.1.9), encoded by sll1958.
- H2O + L-Histidinol phosphate -> L-Histidinol + Orthophosphate in the cytosol. histidinol-phosphatase (EC 3.1.3.15), encoded by sll0084.
- L-Histidinol + NAD+ -> 2 H+ + L-Histidinal + NADH in the cytosol. histidinol dehydrogenase, encoded by slr0682 or slr1848.
- H2O + L-Histidinal + NAD+ -> H+ + L-Histidine + NADH in the cytosol. histidinal dehydrogenase, encoded by slr0682 or slr1848.
- ATP + D-Ribose 5-phosphate <-> AMP + H+ + 5-Phospho-alpha-D-ribose 1-diphosphate in the cytosol. phosphoribosylpyrophosphate synthetase (EC 2.7.6.1), encoded by sll0469.
- ATP + 5-Phospho-alpha-D-ribose 1-diphosphate -> Diphosphate + 1-(5-Phospho-D-ribosyl)-ATP in the cytosol. ATP phosphoribosyltransferase (EC 2.4.2.17), encoded by sll0900 and slr1560.
- H2O + 1-(5-Phospho-D-ribosyl)-ATP -> H+ + Diphosphate + Phosphoribosyl-AMP in the cytosol. phosphoribosyl-ATP pyrophosphatase (EC 3.6.1.31), encoded by slr0608.
- H2O + Phosphoribosyl-AMP -> 5-(5-Phospho-D-ribosylaminoformimino)-1-(5-phosphoribosyl)-imidazole-4-carboxamide in the cytosol. phosphoribosyl-AMP cyclohydrolase (EC 3.5.4.19), encoded by slr0608.
- H2O + Imidazole-4-acetaldehyde + NAD+ -> 2 H+ + Imidazole-4-acetate + NADH in the cytosol. Imidazole acetaldeyde dehydrogenase (EC 1.2.1.3), encoded by slr0091.

Genes: sll0900, slr1560, slr0608, sll1893, slr0084, slr0500, sll1958, sll0084, slr0682, slr1848, sll0469, slr0091